Citric Acid Cycle in an organism or community that the file does not name
Subsystem of SRR9222212.asm1 (Gibbons-Lab/2021_microbiome_course_data), a genome-scale metabolic model of an organism or community that the file does not name. It holds 9 reactions and 14 genes.
The model file names no subsystems; reactions are grouped by the subsystem or pathway that their identifiers have in BiGG, VMH, KEGG or MetaCyc, so a group may be only a fragment of its pathway.

- Fumarate + H2O ⇌ L-Malate in the cytosol. Fumarase (EC 4.2.1.2), encoded by k141_14_5 or (k141_14_5 and k141_14_6).
- L-Malate + NAD+ ⇌ H+ + NADH + Oxaloacetate in the cytosol. Malate dehydrogenase (EC 1.1.1.299, 1.1.1.37), encoded by k141_173_63.
- Acetyl-CoA + H2O + Oxaloacetate → Citrate + CoA + H+ in the cytosol. Citrate synthase (EC 2.3.3.1, 2.3.3.16, 2.3.3.3), encoded by k141_102_26 or k141_38_27.
- Citrate ⇌ Isocitrate in the cytosol. Aconitate hydratase (EC 4.2.1.3), encoded by k141_223_33 or (k141_93_38 and k141_93_39).
- Cis-Aconitate + H2O ⇌ Isocitrate in the cytosol. Aconitase (half-reaction B, Isocitrate hydro-lyase) (EC 4.2.1.3), encoded by k141_223_33.
- Isocitrate + NADP+ ⇌ 2-Oxoglutarate + CO2 + NADPH in the cytosol. Isocitrate dehydrogenase (NADP) (EC 1.1.1.42), encoded by k141_223_32.
- 2-Oxoglutarate + CoA + NAD+ → CO2 + NADH + Succinyl-CoA in the cytosol. 2-Oxogluterate dehydrogenase (EC 1.2.1.52, 1.2.4.2, 1.8.1.4, 2.3.1.61), encoded by k141_71_5 or k141_75_7 or k141_90_11.
- Citrate ⇌ Cis-Aconitate + H2O in the cytosol. Aconitase (half-reaction A, Citrate hydro-lyase) (EC 4.2.1.3), encoded by k141_223_33.
- FADH2 + Fumarate → FAD + Succinate in the cytosol. Succinate dehydrogenase (EC 1.3.5.1), encoded by k141_257_25 or k141_257_28.

Genes: k141_223_33, k141_93_38, k141_93_39, k141_71_5, k141_75_7, k141_90_11, k141_102_26, k141_38_27, k141_14_5, k141_14_6, k141_223_32, k141_173_63, k141_257_25, k141_257_28